Exchange/demand reaction in Clostridium sordellii ATCC 9714
Subsystem of AGORA2 Clostridium sordellii ATCC 9714, a genome-scale metabolic model of Clostridium sordellii ATCC 9714, version 2.01. It holds 161 reactions and 193 genes.

reaction | equation | compartment | EC | gene rule | PMID
Demand for ATP, Cytosolic | ATP + Water → ADP + proton + hydrogenphosphate | cytosol | - | - | -
DNA replication | → DNA replication | cytosol | - | unknown gene and (g.209151.CDS.3342 or g.209151.CDS.3242) and (g.209151.CDS.5114 or g.209151.CDS.5126 or g.209151.CDS.5741) and unknown gene and g.209151.CDS.5421 and (g.209151.CDS.1166 or g.209151.CDS.1031 or g.209151.CDS.4301 or g.209151.CDS.1330) and (g.209151.CDS.5827 or g.209151.CDS.5700) and (g.209151.CDS.1752 or g.209151.CDS.1594 or g.209151.CDS.1510 or g.209151.CDS.1904) and (g.209151.CDS.699 or g.209151.CDS.224) and (g.209151.CDS.4933 or g.209151.CDS.5442 or g.209151.CDS.5249 or g.209151.CDS.5587) and g.209151.CDS.5536 and (g.209151.CDS.2775 or g.209151.CDS.1928) and (g.209151.CDS.1134 or g.209151.CDS.1285 or g.209151.CDS.1186 or g.209151.CDS.1787) and g.209151.CDS.4605 and unknown gene and (g.209151.CDS.4867 or g.209151.CDS.4748) and (g.209151.CDS.5257 or g.209151.CDS.4993 or g.209151.CDS.5613) and (g.209151.CDS.2335 or g.209151.CDS.5108 or g.209151.CDS.5065 or g.209151.CDS.621) and (g.209151.CDS.5480 or g.209151.CDS.5392) and g.209151.CDS.5703 and (g.209151.CDS.5591 or g.209151.CDS.4548 or g.209151.CDS.4428 or g.209151.CDS.4675 or g.209151.CDS.5069 or g.209151.CDS.3956 or g.209151.CDS.5647 or g.209151.CDS.4799 or g.209151.CDS.5380) and unknown gene and (g.209151.CDS.972 or g.209151.CDS.1307 or g.209151.CDS.1514) | -
Protein biosynthesis | → Protein biosynthesis | cytosol | - | unknown genes and (g.209151.CDS.5628 or g.209151.CDS.5301) and g.209151.CDS.637 and g.209151.CDS.704 and g.209151.CDS.5434 and (g.209151.CDS.1511 or g.209151.CDS.1657) and (g.209151.CDS.5573 or g.209151.CDS.5443) and g.209151.CDS.529 and g.209151.CDS.1411 and g.209151.CDS.121 and unknown gene and (g.209151.CDS.932 or g.209151.CDS.1678 or g.209151.CDS.1438 or g.209151.CDS.1830) and (g.209151.CDS.4915 or g.209151.CDS.4497 or g.209151.CDS.4887) and g.209151.CDS.844 and (g.209151.CDS.4006 or g.209151.CDS.4314 or g.209151.CDS.4680 or g.209151.CDS.3576) and (g.209151.CDS.1828 or g.209151.CDS.921 or g.209151.CDS.1376 or g.209151.CDS.1209) and g.209151.CDS.3375 and g.209151.CDS.1215 and g.209151.CDS.649 and g.209151.CDS.1808 and (g.209151.CDS.1908 or g.209151.CDS.1743) and g.209151.CDS.2991 and unknown gene and (g.209151.CDS.249 or g.209151.CDS.143) and g.209151.CDS.73 and (g.209151.CDS.138 or g.209151.CDS.4091 or g.209151.CDS.3988 or g.209151.CDS.879) and (g.209151.CDS.150 or g.209151.CDS.248) and g.209151.CDS.3134 and (g.209151.CDS.4904 or g.209151.CDS.4055 or g.209151.CDS.1592 or g.209151.CDS.1849) and (g.209151.CDS.4571 or g.209151.CDS.4427) and (g.209151.CDS.1398 or g.209151.CDS.1487) and unknown gene and g.209151.CDS.397 and g.209151.CDS.5123 and g.209151.CDS.480 and (g.209151.CDS.980 or g.209151.CDS.1196) and g.209151.CDS.292 and (g.209151.CDS.1050 or g.209151.CDS.1649 or g.209151.CDS.1280) and g.209151.CDS.10 and (g.209151.CDS.87 or g.209151.CDS.156) and g.209151.CDS.1193 and (g.209151.CDS.5631 or g.209151.CDS.5748 or g.209151.CDS.5802 or g.209151.CDS.5000) and g.209151.CDS.165 and g.209151.CDS.4705 and (g.209151.CDS.1322 or g.209151.CDS.1476) and g.209151.CDS.357 and g.209151.CDS.421 and g.209151.CDS.1197 and g.209151.CDS.840 and unknown gene and g.209151.CDS.805 and g.209151.CDS.196 and (g.209151.CDS.680 or g.209151.CDS.776) and (g.209151.CDS.4657 or g.209151.CDS.1368 or g.209151.CDS.1641 or g.209151.CDS.4402) and unknown gene and g.209151.CDS.180 and (g.209151.CDS.72 or g.209151.CDS.5388 or g.209151.CDS.4981 or g.209151.CDS.906) and (g.209151.CDS.5582 or g.209151.CDS.5261) and (g.209151.CDS.868 or g.209151.CDS.465) and (g.209151.CDS.353 or g.209151.CDS.251) and g.209151.CDS.455 and (g.209151.CDS.284 or g.209151.CDS.828) and g.209151.CDS.527 and g.209151.CDS.710 and g.209151.CDS.1225 and (g.209151.CDS.3619 or g.209151.CDS.3249 or g.209151.CDS.3241) and g.209151.CDS.502 and g.209151.CDS.602 and g.209151.CDS.661 and (g.209151.CDS.2434 or g.209151.CDS.2689) and g.209151.CDS.5034 and g.209151.CDS.761 and g.209151.CDS.5176 and (g.209151.CDS.705 or g.209151.CDS.474) and g.209151.CDS.4825 and g.209151.CDS.3463 | -
RNA transcription | → RNA transcription | cytosol | - | g.209151.CDS.1007 and (g.209151.CDS.938 or g.209151.CDS.1583) and g.209151.CDS.1381 and (g.209151.CDS.214 or g.209151.CDS.310) and unknown genes and (g.209151.CDS.659 or g.209151.CDS.896 or g.209151.CDS.520 or g.209151.CDS.115) and (g.209151.CDS.908 or g.209151.CDS.394 or g.209151.CDS.43 or g.209151.CDS.153) and (g.209151.CDS.2937 or g.209151.CDS.2267) and unknown gene and (g.209151.CDS.1123 or g.209151.CDS.992) and g.209151.CDS.4954 and (g.209151.CDS.4550 or g.209151.CDS.4229) | -
Boundary reactions, cytosol, leaves the system: 5-Methylthio-D-ribose; Hydroquinone; Biotin; L-homocysteine; teichuronic acid (GlcA + GalNac, 45 repeating unit).
Boundary reactions, cytosol, both ways: 4,5-dihydroxy-2,3-pentanedione; Produced biomass; Peptidoglycan polymer (n-1 subunits).
Boundary reactions, extracellular space, both ways: 1,2-Diacyl-sn-glycerol (dioctadecanoyl, n-C18:0); 3-methyl-2-oxopentanoate; 4-Aminobutanoate; L-cysteate(1-); Acetate; Acetaldehyde; N-acetyl-D-glucosamine; Adenosine; Adenosylcobalamin; D-alanine; L-alanine; L-alanyl-L-aspartate; L-alanyl-L-glutamine; L-alanyl-L-glutamate; L-alanylglycine; L-alanyl-L-histidine; L-alanyl-L-leucine; L-alanyl-L-threonine; Arbutin; L-arginine; Arsenobetaine; arsenite; arsenate; L-aspartate; (R)-3-hydroxybutyrate; Biotin; Butyrate; butanesulfonate; benzoate; Benzamide; calcium(2+); Cob(I)alamin; Cob(II)alamin; Cadmium; cellobiose; L-cysteinylglycine; Methanethiol; Citrate; Chloride; Carbon dioxide; Co2+; chromate; Cu2+; Cytidine; 2-deoxyadenosine; Deoxycytidine; Deoxyguanosine; Deoxyinosine; 2-deoxy-D-ribose; Deoxyuridine; ethanesulfonate; Ethanol; Fe2+; Fe3+; Ferrichrome; Folate; Formate; D-Fructose; Fumarate; galactitol; D-Glucosamine; D-glucose; L-glutamate; Glycine; Glycyl-L-asparagine; Glycyl-L-aspartate; glycine betaine; Glycerol; Glycerol 3-phosphate; Gly-Cys; Glycyl-L-glutamine; Glycyl-L-glutamate; Glycylleucine; Glycyl-L-methionine; Glycylphenylalanine; Glycylproline; Glycyl-L-tyrosine; Guanine; proton; Hydrogen; Water; hexanesulfonate; Hg2+; L-histidine; Hypoxanthine; L-isoleucine; Indole; Inosine; Isethionic acid; Isobutyrate, 2-Methylpropanoate; Isocaproate; Isovalerate, 3-Methylbutanoate; potassium; D-lactate; L-leucine; L-lysine; Maltose; D-Mannose; mannotriose (beta-1,4); L-methionine; L-methionyl-L-alanine; magnesium; Mn2+; D-Mannitol; 3-(n-Morpholino)Propanesulfonic Acid; Menaquinone 7; methanesulfonate; Sodium; Nicotinate; Ammonium; Nitrate; O2; Ornithine; phenylacetate; Lead; L-phenylalanine; Protoheme; keto-phenylpyruvate; hydrogenphosphate; (R)-Pantothenate; Propionate; L-proline; Putrescine; Pyridoxamine; Pyridoxal; Pyridoxine; D-ribose; Riboflavin; Salicin; D-glucitol; L-serine; Siroheme; sulfate; Spermidine; Succinate; Sucrose; sulfoacetate; Taurine; Thiamin; L-threonine; Thymidine; Trehalose; L-tryptophan; L-tyrosine; uracil; Urea; Uridine; L-valine; Zinc.

Genes: g.209151.CDS.3342, g.209151.CDS.3242, g.209151.CDS.5114, g.209151.CDS.5126, g.209151.CDS.5741, g.209151.CDS.5421, g.209151.CDS.1166, g.209151.CDS.1031, g.209151.CDS.4301, g.209151.CDS.1330, g.209151.CDS.5827, g.209151.CDS.5700, g.209151.CDS.1752, g.209151.CDS.1594, g.209151.CDS.1510, g.209151.CDS.1904, g.209151.CDS.699, g.209151.CDS.224, g.209151.CDS.4933, g.209151.CDS.5442, g.209151.CDS.5249, g.209151.CDS.5587, g.209151.CDS.5536, g.209151.CDS.2775, g.209151.CDS.1928, g.209151.CDS.1134, g.209151.CDS.1285, g.209151.CDS.1186, g.209151.CDS.1787, g.209151.CDS.4605, g.209151.CDS.4867, g.209151.CDS.4748, g.209151.CDS.5257, g.209151.CDS.4993, g.209151.CDS.5613, g.209151.CDS.2335, g.209151.CDS.5108, g.209151.CDS.5065, g.209151.CDS.621, g.209151.CDS.5480, g.209151.CDS.5392, g.209151.CDS.5703, g.209151.CDS.5591, g.209151.CDS.4548, g.209151.CDS.4428, g.209151.CDS.4675, g.209151.CDS.5069, g.209151.CDS.3956, g.209151.CDS.5647, g.209151.CDS.4799, g.209151.CDS.5380, g.209151.CDS.972, g.209151.CDS.1307, g.209151.CDS.1514, g.209151.CDS.5628, g.209151.CDS.5301, g.209151.CDS.637, g.209151.CDS.704, g.209151.CDS.5434, g.209151.CDS.1511, g.209151.CDS.1657, g.209151.CDS.5573, g.209151.CDS.5443, g.209151.CDS.529, g.209151.CDS.1411, g.209151.CDS.121, g.209151.CDS.932, g.209151.CDS.1678, g.209151.CDS.1438, g.209151.CDS.1830, g.209151.CDS.4915, g.209151.CDS.4497, g.209151.CDS.4887, g.209151.CDS.844, g.209151.CDS.4006, g.209151.CDS.4314, g.209151.CDS.4680, g.209151.CDS.3576, g.209151.CDS.1828, g.209151.CDS.921, g.209151.CDS.1376, g.209151.CDS.1209, g.209151.CDS.3375, g.209151.CDS.1215, g.209151.CDS.649, g.209151.CDS.1808, g.209151.CDS.1908, g.209151.CDS.1743, g.209151.CDS.2991, g.209151.CDS.249, g.209151.CDS.143, g.209151.CDS.73, g.209151.CDS.138, g.209151.CDS.4091, g.209151.CDS.3988, g.209151.CDS.879, g.209151.CDS.150, g.209151.CDS.248, g.209151.CDS.3134, g.209151.CDS.4904, g.209151.CDS.4055, g.209151.CDS.1592, g.209151.CDS.1849, g.209151.CDS.4571, g.209151.CDS.4427, g.209151.CDS.1398, g.209151.CDS.1487, g.209151.CDS.397, g.209151.CDS.5123, g.209151.CDS.480, g.209151.CDS.980, g.209151.CDS.1196, g.209151.CDS.292, g.209151.CDS.1050, g.209151.CDS.1649, g.209151.CDS.1280, g.209151.CDS.10, g.209151.CDS.87, g.209151.CDS.156, g.209151.CDS.1193, g.209151.CDS.5631, g.209151.CDS.5748, g.209151.CDS.5802, g.209151.CDS.5000, g.209151.CDS.165, g.209151.CDS.4705, g.209151.CDS.1322, g.209151.CDS.1476, g.209151.CDS.357, g.209151.CDS.421, g.209151.CDS.1197, g.209151.CDS.840, g.209151.CDS.805, g.209151.CDS.196, g.209151.CDS.680, g.209151.CDS.776, g.209151.CDS.4657, g.209151.CDS.1368, g.209151.CDS.1641, g.209151.CDS.4402, g.209151.CDS.180, g.209151.CDS.72, g.209151.CDS.5388, g.209151.CDS.4981, g.209151.CDS.906, g.209151.CDS.5582, g.209151.CDS.5261, g.209151.CDS.868, g.209151.CDS.465, g.209151.CDS.353, g.209151.CDS.251, g.209151.CDS.455, g.209151.CDS.284, g.209151.CDS.828, g.209151.CDS.527, g.209151.CDS.710, g.209151.CDS.1225, g.209151.CDS.3619, g.209151.CDS.3249, g.209151.CDS.3241, g.209151.CDS.502, g.209151.CDS.602, g.209151.CDS.661, g.209151.CDS.2434, g.209151.CDS.2689, g.209151.CDS.5034, g.209151.CDS.761, g.209151.CDS.5176, g.209151.CDS.705, g.209151.CDS.474, g.209151.CDS.4825, g.209151.CDS.3463, g.209151.CDS.1007, g.209151.CDS.938, g.209151.CDS.1583, g.209151.CDS.1381, g.209151.CDS.214, g.209151.CDS.310, g.209151.CDS.659, g.209151.CDS.896, g.209151.CDS.520, g.209151.CDS.115, g.209151.CDS.908, g.209151.CDS.394, g.209151.CDS.43, g.209151.CDS.153, g.209151.CDS.2937, g.209151.CDS.2267, g.209151.CDS.1123, g.209151.CDS.992, g.209151.CDS.4954, g.209151.CDS.4550, g.209151.CDS.4229